Transport reactions in Homo sapiens (part 10 of 14)
Subsystem of model (SysBioChalmers/EnzymeConstrained_humanModels), a genome-scale metabolic model of Homo sapiens. It holds 2653 reactions and 556 genes.

1710. HMR_0929
   PAPS [cytosol] ⇌ PAPS [lysosome]

1711. HMR_3987
   chitobiose [extracellular] → chitobiose [lysosome]
   Evidence: PMID 17267599

1712. HMR_4907
   ADP [lysosome] + ATP [cytosol] → ADP [cytosol] + ATP [lysosome]
   Genes: NME1-NME2 or NME3 or NME4 or NME5 or NME7 or AK9 or NME6 or NME1 or NME2
   Evidence: PMID 1459, 18406340, 8132483, 14598172

1713. HMR_5047
   Pi [lysosome] → Pi [cytosol]
   Genes: SLC25A19
   Evidence: PMID 8691743

1714. HMR_5048
   arginine [lysosome] → arginine [cytosol]
   Genes: SLC36A1
   Evidence: PMID 17466261, 7718542, 10049700, 10072483, 10391915, 10574970, 11004451, 11311135, 11389679, 11557028, 11564694, 11742812, 11827462, 12117417, 12824232, 14574404, 14770310, 7690540, 9751058, 9759917, 12883891, 16288981, 1904693, 4424190, 6432599, 9868191, 15465786, 16082501

1715. HMR_5049
   asparagine [lysosome] → asparagine [cytosol]
   Genes: SLC36A1
   Evidence: PMID 11452978

1716. HMR_5050
   aspartate [lysosome] → aspartate [cytosol]
   Genes: SLC36A1

1717. HMR_5051
   cysteine [lysosome] → cysteine [cytosol]
   Genes: SLC36A1
   Evidence: PMID 911815

1718. HMR_5052
   glutamine [lysosome] → glutamine [cytosol]
   Genes: SLC36A1
   Evidence: PMID 11311135, 11742806, 15280038, 16785209, 9829974

1719. HMR_5053
   glycine [lysosome] → glycine [cytosol]
   Genes: SLC36A1
   Evidence: PMID 16171773, 911815

1720. HMR_5054
   histidine [lysosome] → histidine [cytosol]
   Genes: SLC36A1
   Evidence: PMID 14770310, 11004451, 15465786, 16082501, 17466261, 7718542, 10049700, 10072483, 10391915, 10574970, 11311135, 11389679, 11557028, 11564694, 11742812, 11827462, 12117417, 12824232, 14574404, 7690540, 9751058, 9759917, 12883891, 16288981, 1904693, 4424190, 6432599, 9868191

1721. HMR_5055
   leucine [lysosome] → leucine [cytosol]
   Genes: SLC36A1
   Evidence: PMID 911815, 12930836, 16288981

1722. HMR_5056
   lysine [lysosome] → lysine [cytosol]
   Genes: SLC36A1
   Evidence: PMID 17466261, 7718542, 10049700, 10072483, 10391915, 10574970, 11004451, 11311135, 11389679, 11557028, 11564694, 11742812, 11827462, 12117417, 12824232, 14574404, 14770310, 7690540, 9751058, 9759917, 12883891, 16288981, 1904693, 4424190, 6432599, 9868191, 15465786, 16082501

1723. HMR_5057
   methionine [lysosome] → methionine [cytosol]
   Genes: SLC36A1
   Evidence: PMID 12930836, 16288981, 911815, 10049700, 10574970, 11389679, 11557028, 11564694, 12824232, 14574404

1724. HMR_5058
   phenylalanine [lysosome] → phenylalanine [cytosol]
   Genes: SLC36A1
   Evidence: PMID 10049700, 10574970, 11389679, 11557028, 11564694, 12824232, 14574404

1725. HMR_5059
   proline [lysosome] → proline [cytosol]
   Genes: SLC36A1
   Evidence: PMID 11004451, 911815

1726. HMR_5060
   serine [lysosome] → serine [cytosol]
   Genes: SLC36A1
   Evidence: PMID 11004451, 911815

1727. HMR_5061
   tryptophan [lysosome] → tryptophan [cytosol]
   Genes: SLC36A1

1728. HMR_5062
   tyrosine [lysosome] → tyrosine [cytosol]
   Genes: OCA2 or SLC36A1
   Evidence: PMID 12930836, 16288981, 911815, 10049700, 10574970, 11389679, 11557028, 11564694, 12824232, 14574404

1729. HMR_5063
   valine [lysosome] → valine [cytosol]
   Genes: SLC36A1

1730. HMR_5064
   alanine [lysosome] → alanine [cytosol]
   Genes: SLC36A1
   Evidence: PMID 4684694, 911815

1731. HMR_5065
   isoleucine [lysosome] → isoleucine [cytosol]
   Genes: SLC36A1
   Evidence: PMID 11004451, 11078698, 11311135, 11742806, 16785209, 911815

1732. HMR_5066
   threonine [lysosome] → threonine [cytosol]
   Genes: SLC36A1
   Evidence: PMID 911815

1733. HMR_5067
   glutamate [lysosome] → glutamate [cytosol]
   Genes: SLC36A1

1734. HMR_5199
   antichymotrypsin [extracellular] → antichymotrypsin [lysosome]

1735. HMR_5201
   antitrypsin [extracellular] → antitrypsin [lysosome]
   Evidence: PMID 12023832, 15843442, 2396980, 3578517, 7544533, 9160046

1736. HMR_7196
   H+ [cytosol] + N-acetylneuraminate [cytosol] ⇌ H+ [lysosome] + N-acetylneuraminate [lysosome]
   Genes: SLC17A5

1737. HMR_7224
   heparan sulfate proteoglycan [extracellular] → heparan sulfate proteoglycan [lysosome]

1738. HMR_7374
   keratan sulfate I [extracellular] → keratan sulfate I [lysosome]

1739. HMR_7430
   mannose [lysosome] → mannose [cytosol]

1740. HMR_4973
   mannose [cytosol] ⇌ mannose [extracellular]
   Genes: SLC2A3 or SLC2A1
   Evidence: PMID 12750891

1741. HMR_4975
   mannose [extracellular] + Na+ [extracellular] → mannose [cytosol] + Na+ [cytosol]
   Genes: SLC5A9

1742. HMR_7454
   keratan sulfate II (core 2-linked) [extracellular] → keratan sulfate II (core 2-linked) [lysosome]

1743. HMR_7483
   keratan sulfate II (core 4-linked) [extracellular] → keratan sulfate II (core 4-linked) [lysosome]

1744. HMR_7512
   chondroitin sulfate B - dermatan sulfate (IdoA2S-GalNAc4S) proteoglycan [extracellular] → chondroitin sulfate B - dermatan sulfate (IdoA2S-GalNAc4S) proteoglycan [lysosome]

1745. HMR_7524
   chondroitin sulfate C (GalNAc6S-GlcA) proteoglycan [extracellular] → chondroitin sulfate C (GalNAc6S-GlcA) proteoglycan [lysosome]

1746. HMR_7540
   chondroitin sulfate D (GlcNAc6S-GlcA2S) proteoglycan [extracellular] → chondroitin sulfate D (GlcNAc6S-GlcA2S) proteoglycan [lysosome]

1747. HMR_7556
   chondroitin sulfate E (GalNAc4,6diS-GlcA) proteoglycan [extracellular] → chondroitin sulfate E (GalNAc4,6diS-GlcA) proteoglycan [lysosome]

1748. HMR_7581
   PA6 [extracellular] → PA6 [lysosome]

1749. HMR_7584
   n2m2nmasn [extracellular] → n2m2nmasn [lysosome]

1750. HMR 7711
   AMP [cytosol] ⇌ AMP [lysosome]

1751. HMR 7720
   CMP [cytosol] ⇌ CMP [lysosome]

1752. HMR 7724
   dTMP [cytosol] ⇌ dTMP [lysosome]

1753. HMR_7730
   CoA [cytosol] ⇌ CoA [lysosome]

1754. HMR_7762
   H2O2 [cytosol] ⇌ H2O2 [lysosome]

1755. HMR_7799
   ATP [cytosol] + 4 H+ [cytosol] + H2O [cytosol] → ADP [cytosol] + 4 H+ [lysosome] + Pi [cytosol]
   Genes: ATP6V0A1 or ATP6V1H or ATP6AP1 or ATP6V0A4 or TCIRG1 or ATP6V0B or ATP6V0D2 or ATP6V0D1 or ATP6V0A2 or ATP6V0C

1756. HMR_7924
   10-formyl-THF-glu(7) [cytosol] → 10-formyl-THF-glu(7) [lysosome]

1757. HMR_8125
   heptaglutamyl-folate(DHF) [cytosol] → heptaglutamyl-folate(DHF) [lysosome]

1758. HMR_8127
   heptaglutamyl-folate(THF) [cytosol] → heptaglutamyl-folate(THF) [lysosome]

1759. HMR_8200
   alpha-GalNAc-globoside [cytosol] ⇌ alpha-GalNAc-globoside [lysosome]

1760. HMR_8208
   sulfatide galactocerebroside [cytosol] ⇌ sulfatide galactocerebroside [lysosome]

1761. HMR_8216
   digalactosylceramide [cytosol] ⇌ digalactosylceramide [lysosome]

1762. HMR 8590
   maltotriose [cytosol] ⇌ maltotriose [lysosome]

1763. HMR_8753
   methanol [cytosol] ⇌ methanol [lysosome]

1764. HMR_8887
   glucuronate [cytosol] + H+ [cytosol] ⇌ glucuronate [lysosome] + H+ [lysosome]
   Genes: SLC17A5

1765. HMR_8908
   H+ [cytosol] + L-iduronic acid [cytosol] ⇌ H+ [lysosome] + L-iduronic acid [lysosome]
   Genes: SLC17A5

1766. HMR_0612
   CDP-diacylglycerol-LD-PI pool [lysosome] → CDP-diacylglycerol-LD-PI pool [endoplasmic reticulum]

1767. HMR_5252
   PE-LD pool [lysosome] → PE-LD pool [endoplasmic reticulum]

1768. HMR_7284
   [protein]-L-asparagine [lysosome] ⇌ [protein]-L-asparagine [endoplasmic reticulum]

1769. HMR_0731
   ceramide pool [cytosol] → ceramide pool [Golgi apparatus]
   Genes: CERT1

1770. HMR_7201
   Xyl-L-Ser-[protein] [endoplasmic reticulum] → Xyl-L-Ser-[protein] [Golgi apparatus]

1771. HMR_7693
   CMP [Golgi apparatus] + CMP-N-acetylneuraminate [cytosol] ⇌ CMP [cytosol] + CMP-N-acetylneuraminate [Golgi apparatus]
   Genes: SLC35A1

1772. HMR_7733
   GDP-L-fucose [cytosol] + GMP [Golgi apparatus] ⇌ GDP-L-fucose [Golgi apparatus] + GMP [cytosol]
   Genes: SLC35C1

1773. HMR 7727
   GMP [cytosol] ⇌ GMP [lysosome]

1774. HMR_7740
   PAPS [cytosol] ⇌ PAPS [Golgi apparatus]
   Genes: SLC35B2

1775. HMR_7743
   GDP [cytosol] + H+ [cytosol] ⇌ GDP [Golgi apparatus] + H+ [Golgi apparatus]
   Genes: KPNA6 or XPO7 or XPO6

1776. HMR 8084
   cGMP [cytosol] ⇌ cGMP [Golgi apparatus]

1777. HMR 8086
   cAMP [cytosol] ⇌ cAMP [Golgi apparatus]

1778. HMR_8146
   glucosylceramide pool [cytosol] ⇌ glucosylceramide pool [Golgi apparatus]
   Genes: CERT1

1779. HMR_8193
   N-acetylgalactosamine [cytosol] ⇌ N-acetylgalactosamine [Golgi apparatus]

1780. HMR_8199
   alpha-GalNAc-globoside [cytosol] ⇌ alpha-GalNAc-globoside [Golgi apparatus]

1781. HMR_8207
   sulfatide galactocerebroside [cytosol] ⇌ sulfatide galactocerebroside [Golgi apparatus]

1782. HMR_8213
   digalactosylceramidesulfate [cytosol] ⇌ digalactosylceramidesulfate [Golgi apparatus]

1783. HMR 7432
   [protein]-L-serine [Golgi apparatus] ⇌ [protein]-L-serine [lysosome]

1784. HMR 7198
   [protein]-L-serine [lysosome] ⇌ [protein]-L-serine [endoplasmic reticulum]

1785. HMR_7307
   (alpha-D-mannosyl)8-beta-D-mannosyl-diacetylchitobiosyl-L-asparagine (protein) [endoplasmic reticulum] → (alpha-D-mannosyl)8-beta-D-mannosyl-diacetylchitobiosyl-L-asparagine (protein) [Golgi apparatus]

1786. HMR_1809
   5beta-cholestan-3alpha,7alpha,12alpha-triol [cytosol] ⇌ 5beta-cholestan-3alpha,7alpha,12alpha-triol [endoplasmic reticulum]

1787. HMR 0020
   cholesterol-ester pool [cytosol] ⇌ cholesterol-ester pool [endoplasmic reticulum]

1788. HMR_0664
   TAG-LD pool [cytosol] ⇌ TAG-LD pool [endoplasmic reticulum]
   Genes: DAGLA or DAGLB
   Evidence: PMID 10856719

1789. HMR_0730
   ceramide pool [cytosol] ⇌ ceramide pool [endoplasmic reticulum]
   Genes: VAPA or CERT1 or VAPB or CSNK1G2 or PPM1L or PRKD1
   Evidence: PMID 10856719

1790. HMR_0768
   glucosylceramide pool [cytosol] → glucosylceramide pool [endoplasmic reticulum]
   Genes: CERT1
   Evidence: PMID 10856719

1791. HMR 0966
   5(S)-HETE [cytosol] → 5(S)-HETE [endoplasmic reticulum]

1792. HMR_1269
   10,11-dihydro-LTB4-CoA [cytosol] → 10,11-dihydro-LTB4-CoA [endoplasmic reticulum]

1793. Prostaglandin-Endoperoxide Synthase, EC 1.14.99.1
   2 H+ [cytosol] + prostaglandin G1 [cytosol] ⇌ H2O [endoplasmic reticulum] + prostaglandin H1 [cytosol]
   Genes: PTGS2 or PTGS1

1794. HMR_2554
   leukotriene B5 [cytosol] ⇌ leukotriene B5 [endoplasmic reticulum]

1795. HMR_4856
   glucose-6-phosphate [cytosol] ⇌ glucose-6-phosphate [endoplasmic reticulum]
   Genes: GPI or SLC37A4
   Evidence: PMID 11879177, 12062448

1796. HMR_4878
   UDP-glucose [cytosol] ⇌ UDP-glucose [endoplasmic reticulum]
   Evidence: PMID 7050120

1797. HMR_4880
   UDP-glucuronate [cytosol] + UMP [endoplasmic reticulum] ⇌ UDP-glucuronate [endoplasmic reticulum] + UMP [cytosol]
   Genes: SLC35D1
   Evidence: PMID 9759482

1798. HMR 7715
   UMP [cytosol] ⇌ UMP [lysosome]

1799. HMR_0917
   UMP [cytosol] → UMP [Golgi apparatus]

1800. HMR_0918
   UDP-galactose [cytosol] + UMP [Golgi apparatus] ⇌ UDP-galactose [Golgi apparatus] + UMP [cytosol]
   Genes: SLC35A3 or SLC35D2 or SLC35B4

1801. HMR_4125
   UDP-xylose [cytosol] + UMP [Golgi apparatus] ⇌ UDP-xylose [Golgi apparatus] + UMP [cytosol]
   Genes: SLC35B4

1802. HMR_7204
   UDP-glucuronate [cytosol] + UMP [Golgi apparatus] ⇌ UDP-glucuronate [Golgi apparatus] + UMP [cytosol]

1803. HMR_7433
   UDP-N-acetyl-D-galactosamine [cytosol] + UMP [Golgi apparatus] ⇌ UDP-N-acetyl-D-galactosamine [Golgi apparatus] + UMP [cytosol]
   Genes: SLC35A2

1804. HMR_7434
   UDP-N-acetylglucosamine [cytosol] + UMP [Golgi apparatus] ⇌ UDP-N-acetylglucosamine [Golgi apparatus] + UMP [cytosol]
   Genes: SLC35D2

1805. HMR_4881
   UDP-N-acetylglucosamine [cytosol] + UMP [endoplasmic reticulum] → UDP-N-acetylglucosamine [endoplasmic reticulum] + UMP [cytosol]
   Genes: SLC35D2
   Evidence: PMID 12759756, 17466261, 9759482

1806. HMR_4906
   ADP [endoplasmic reticulum] + ATP [cytosol] → ADP [cytosol] + ATP [endoplasmic reticulum]
   Genes: NME1-NME2 or NME3 or NME4 or NME5 or NME7 or AK9 or NME6 or NME1 or NME2
   Evidence: PMID 1459, 18406340, 8132483, 14598172

1807. HMR_5342
   H+ [cytosol] + Pi [cytosol] ⇌ H+ [endoplasmic reticulum] + Pi [endoplasmic reticulum]
   Genes: SLC17A7 or SLC17A3
   Evidence: PMID 8691743

1808. HMR 6385
   UDP-galactose [cytosol] + UMP [endoplasmic reticulum] → UDP-galactose [endoplasmic reticulum] + UMP [cytosol]
   Genes: SLC35A2
   Evidence: PMID 12759756

1809. HMR_6386
   glucose-6-phosphate [cytosol] + Pi [endoplasmic reticulum] → glucose-6-phosphate [endoplasmic reticulum] + Pi [cytosol]
   Genes: SLC37A4
   Evidence: PMID 12811562

1810. HMR_6425
   alpha-tocotrienol [cytosol] ⇌ alpha-tocotrienol [endoplasmic reticulum]

1811. HMR_6463
   gamma-tocopherol [cytosol] ⇌ gamma-tocopherol [endoplasmic reticulum]

1812. HMR_6475
   alpha-tocopherol [cytosol] ⇌ alpha-tocopherol [endoplasmic reticulum]

1813. HMR_7262
   dolichol [cytosol] ⇌ dolichol [endoplasmic reticulum]

1814. HMR_7272
   dolichyl-phosphate-D-mannose [cytosol] → dolichyl-phosphate-D-mannose [endoplasmic reticulum]

1815. HMR_7273
   G00006 [cytosol] → G00006 [endoplasmic reticulum]

1816. HMR_7789
   FADH2 [cytosol] → FADH2 [endoplasmic reticulum]

1817. HMR 7947
   pregnenolone sulfate [cytosol] ⇌ pregnenolone sulfate [endoplasmic reticulum]

1818. HMR_7963
   estrone-glucuronide [cytosol] ⇌ estrone-glucuronide [endoplasmic reticulum]

1819. HMR_7966
   androsterone-glucuronide [cytosol] ⇌ androsterone-glucuronide [endoplasmic reticulum]

1820. HMR_7981
   etiocholan-3alpha-ol-17-one 3-glucuronide [cytosol] ⇌ etiocholan-3alpha-ol-17-one 3-glucuronide [endoplasmic reticulum]

1821. HMR_7985
   16-glucuronide-estriol [cytosol] ⇌ 16-glucuronide-estriol [endoplasmic reticulum]

1822. HMR_7989
   5alpha-dihydrotestosterone-glucuronide [cytosol] ⇌ 5alpha-dihydrotestosterone-glucuronide [endoplasmic reticulum]

1823. HMR_8058
   ebastine [cytosol] ⇌ ebastine [endoplasmic reticulum]

1824. HMR_8234
   sphingosine-1-phosphate [cytosol] ⇌ sphingosine-1-phosphate [endoplasmic reticulum]

1825. HMR_8239
   sphinganine-1-phosphate [cytosol] ⇌ sphinganine-1-phosphate [endoplasmic reticulum]

1826. HMR_8350
   D-glucurono-6,3-lactone [cytosol] ⇌ D-glucurono-6,3-lactone [endoplasmic reticulum]

1827. HMR_8851
   testosterone glucuronide [cytosol] ⇌ testosterone glucuronide [endoplasmic reticulum]

1828. HMR 9177
   etiocholanolone [cytosol] ⇌ etiocholanolone [endoplasmic reticulum]

1829. HMR_9732
   glycophosphatidylinositol-(GPI)-anchored-protein-precursor [endoplasmic reticulum] ⇌ glycophosphatidylinositol-(GPI)-anchored-protein-precursor [cytosol]

1830. HMR_9731
   glycophosphatidylinositol-(GPI)-anchored-protein-precursor [cytosol] ⇌ glycophosphatidylinositol-(GPI)-anchored-protein-precursor [extracellular]

1831. Glucuronidated Compound Transport
   5alpha-dihydrotestosterone-glucuronide [cytosol] + ATP [cytosol] + H2O [cytosol] → 5alpha-dihydrotestosterone-glucuronide [extracellular] + ADP [cytosol] + H+ [cytosol] + Pi [cytosol]
   Genes: ABCC1

1832. 5-Hydroxy-L-Tryptophan Secretion via Secretory Vesicle (ATP Driven), EC 1.13.11.52
   5-hydroxy-L-tryptophan [cytosol] + ATP [cytosol] + H2O [cytosol] → 5-hydroxy-L-tryptophan [extracellular] + ADP [cytosol] + H+ [cytosol] + Pi [cytosol]
   Genes: SLC18A1 or SLC18A2
   Evidence: PMID 12827358, 15383652

1833. Acetyl Coenzyme A Transport
   acetyl-CoA [cytosol] ⇌ acetyl-CoA [endoplasmic reticulum]
   Genes: SLC33A1

1834. Adrenaline Secretion via Secretory Vesicle (ATP Driven)
   adrenaline [cytosol] + ATP [cytosol] + H2O [cytosol] → ADP [cytosol] + adrenaline [extracellular] + H+ [cytosol] + Pi [cytosol]
   Genes: SLC18A1 or SLC18A2
   Evidence: PMID 12827358, 15383652

1835. Glucuronidated Compound Transport, EC 2.6.1.44
   ATP [cytosol] + etiocholan-3alpha-ol-17-one 3-glucuronide [cytosol] + H2O [cytosol] → ADP [cytosol] + etiocholan-3alpha-ol-17-one 3-glucuronide [extracellular] + H+ [cytosol] + Pi [cytosol]
   Genes: ABCC1

1836. Glucuronidated Compound Transport, EC 3.2.1.1
   androsterone-glucuronide [cytosol] + ATP [cytosol] + H2O [cytosol] → ADP [cytosol] + androsterone-glucuronide [extracellular] + H+ [cytosol] + Pi [cytosol]
   Genes: ABCC1

1837. V-Type ATPase, H+ Transporting, Lysosomal, EC 3.6.3.14
   ATP [cytosol] + H2O [cytosol] → ADP [cytosol] + H+ [lysosome] + Pi [cytosol]
   Genes: ATP6V0A1 or ATP6V1H or ATP6V1D or ATP6V0A4 or TCIRG1 or ATP6V0E1 or ATP6V1A or ATP6V1B1 or ATP6V0B or ATP6V1F or ATP6V1E1 or ATP6V1G1 or ATP6V1C2 or ATP6V1B2 or ATP6V0D2 or ATP6V1G3 or ATP6V1C1 or ATP6V0D1 or ATP6V0A2 or ATP6V0C or ATP6V1G2 or ATP6V1E2
   Evidence: PMID 10224039, 12628346

1838. Biotin Transport via Sodium Symport
   ATP [cytosol] + biotin [extracellular] + H2O [cytosol] + Na+ [extracellular] → ADP [cytosol] + biotin [cytosol] + H+ [cytosol] + Na+ [cytosol] + Pi [cytosol]
   Genes: SLC5A6
   Evidence: PMID 10329687, 10334869, 12646417, 15561972, 9516450

1839. Biotin Uptake (Antiport)
   biotin [extracellular] + H+ [cytosol] → biotin [cytosol] + H+ [extracellular]
   Genes: SLC19A3
   Evidence: PMID 14770311, 15623830

1840. Carnitine Transport Peroxisome to Mitochondria
   4,8-dimethylnonanoylcarnitine [peroxisome] ⇌ 4,8-dimethylnonanoylcarnitine [mitochondria]
   Evidence: PMID 12814641, 15464416

1841. Glucuronidated Compound Transport, EC 2.7.7.14
   16-glucuronide-estriol [cytosol] + ATP [cytosol] + H2O [cytosol] → 16-glucuronide-estriol [extracellular] + ADP [cytosol] + H+ [cytosol] + Pi [cytosol]
   Genes: ABCC1

1842. ABC Transporter
   ATP [cytosol] + estrone-glucuronide [cytosol] + H2O [cytosol] → ADP [cytosol] + estrone-glucuronide [extracellular] + H+ [cytosol] + Pi [cytosol]
   Genes: ABCC3
   Evidence: PMID 11850532, 9738950, 9813153

1843. Lipid, Flip-Flop Intracellular Transport, EC 6.3.2.17
   farnesyl-PP [peroxisome] ⇌ farnesyl-PP [endoplasmic reticulum]
   Evidence: PMID 12121718, 12840657, 14713247

1844. H+/K+ Gastric/Non-Gastric P-ATPase And ABC ATPase, EC 3.6.3.10
   ATP [cytosol] + H2O [cytosol] + K+ [extracellular] → ADP [cytosol] + H+ [extracellular] + K+ [cytosol] + Pi [cytosol]
   Genes: ATP4A or ATP4B
   Evidence: PMID 2160952, 7900835

1845. Transport of Lipoate  via Sodium Symport
   ATP [cytosol] + H2O [cytosol] + lipoic acid [extracellular] + Na+ [extracellular] → ADP [cytosol] + H+ [cytosol] + lipoic acid [cytosol] + Na+ [cytosol] + Pi [cytosol]
   Genes: SLC5A6
   Evidence: PMID 10329687, 10334869, 12646417, 15561972, 9516450

1846. Na+/K+ Exchanging ATPase, EC 3.6.3.9
   ATP [cytosol] + H2O [cytosol] + K+ [extracellular] + Na+ [cytosol] → ADP [cytosol] + H+ [cytosol] + K+ [cytosol] + Na+ [extracellular] + Pi [cytosol]
   Genes: ATP1A2 or ATP1B3 or ATP1B4 or ATP1A3 or ATP1B2 or ATP1A4 or ATP1B1 or ATP1A1
   Evidence: PMID 10456317, 8833915, 9159180

1847. Sodium Transport (Uniport)
   Na+ [extracellular] ⇌ Na+ [cytosol]
   Genes: SLC5A1 or SLC5A5 or SLC5A3
   Evidence: PMID 10893432, 11024018, 11034615, 12679487, 12748858, 1372904, 15546855, 2490366, 7537337, 7789985, 8063771, 8559252, 8806637, 9341168

1848. Sodium/Ammonium Proton Antiporter
   Na+ [cytosol] + NH4+ [extracellular] ⇌ Na+ [extracellular] + NH4+ [cytosol]
   Genes: SLC9A3 or SLC9A1 or SLC9A2
   Evidence: PMID 10444453, 12845533, 2536298, 2581505, 7631746, 8199403, 8595899

1849. Transport of Ammonium ion via Proton Antiport, EC 2.7.4.6
   H+ [extracellular] + NH4+ [cytosol] ⇌ H+ [cytosol] + NH4+ [extracellular]
   Genes: RHAG or RHBG
   Evidence: PMID 10444453, 11024028, 12920597, 1417776, 14966114, 15284342, 8595899

1850. Phosphatidylcholine Flippase, EC 3.6.3.1
   ATP [cytosol] + H2O [cytosol] + PC-LD pool [mitochondria] → ADP [cytosol] + H+ [cytosol] + PC-LD pool [cytosol] + Pi [cytosol]
   Genes: ATP10A
   Evidence: PMID 10856717, 11353404

1851. HMR_0476
   ATP [cytosol] + H2O [cytosol] + PC-LD pool [cytosol] → ADP [cytosol] + PC-LD pool [extracellular] + Pi [cytosol]
   Genes: ABCB4 or ABCA1
   Evidence: PMID 16858612

1852. HMR_0734
   PC-LD pool [cytosol] ⇌ PC-LD pool [Golgi apparatus]

1853. HMR_0461
   PC-LD pool [cytosol] ⇌ PC-LD pool [endoplasmic reticulum]
   Genes: PCTP

1854. Phosphatidylcholine Transporter
   ATP [cytosol] + H2O [cytosol] + PC-LD pool [cytosol] → ADP [cytosol] + H+ [cytosol] + PC-LD pool [extracellular] + Pi [cytosol]
   Genes: ABCB4 or ABCA1
   Evidence: PMID 11826283, 7912658

1855. Phosphatidylcholine Scramblase
   PC-LD pool [cytosol] ⇌ PC-LD pool [nucleus]

1856. Phosphatidylethanolamine Flippase, EC 3.6.3.1
   ATP [cytosol] + H2O [cytosol] + PE-LD pool [extracellular] → ADP [cytosol] + H+ [cytosol] + PE-LD pool [cytosol] + Pi [cytosol]
   Genes: ABCB4 or ATP8A1 or ATP10A
   Evidence: PMID 10198212, 10856717, 11353404

1857. Phosphatidylethanolamine Flippase, EC 3.6.3.1
   ATP [cytosol] + H2O [cytosol] + PE-LD pool [cytosol] → ADP [cytosol] + H+ [cytosol] + PE-LD pool [mitochondria] + Pi [cytosol]
   Genes: ATP8A1 or ATP10A
   Evidence: PMID 10198212, 10856717, 11353404

1858. Phosphate Transport, Endoplasmic Reticulum
   Pi [endoplasmic reticulum] ⇌ Pi [cytosol]
   Genes: SLC37A4
   Evidence: PMID 11879177

1859. Pantothenate Sodium Symporter Ii
   ATP [cytosol] + H2O [cytosol] + Na+ [extracellular] + pantothenate [extracellular] → ADP [cytosol] + H+ [cytosol] + Na+ [cytosol] + pantothenate [cytosol] + Pi [cytosol]
   Genes: SLC5A6
   Evidence: PMID 10329687, 10334869, 12646417, 15561972, 9516450

1860. Transport of Pristanal, Peroxisomal
   2(S)-pristanal [peroxisome] ⇌ 2(S)-pristanal [cytosol]

1861. Ser/Thr Transport (from Golgi to Lysosome)
   Protein-Linked Serine Or Threonine Residue (O-Glycosylation Site) [Golgi apparatus] ⇌ Protein-Linked Serine Or Threonine Residue (O-Glycosylation Site) [lysosome]
   Evidence: PMID 10811962, 11161786

1862. Thiamine Diphosphate Transport in via Anion Antiport, Mitochondria
   2 H2O [mitochondria] + thiamin-PP [cytosol] → 2 H2O [cytosol] + thiamin-PP [mitochondria]
   Evidence: PMID 12014993

1863. Thiamine Triphosphate Transport in via Anion Antiport
   3 H2O [extracellular] + thiamin-PPP [cytosol] → 3 H2O [cytosol] + thiamin-PPP [extracellular]
   Genes: SLC19A1
   Evidence: PMID 10542220, 14770311

1864. Glucuronidated Compound Transport, EC 1.8.1.9
   ATP [cytosol] + H2O [cytosol] + testosterone glucuronide [cytosol] → ADP [cytosol] + H+ [cytosol] + Pi [cytosol] + testosterone glucuronide [extracellular]
   Genes: ABCC1

1865. ATP-Binding Cassette (ABC) Tcdb:3.A.1.204.5
   ATP [endoplasmic reticulum] + cholesterol [endoplasmic reticulum] + H2O [endoplasmic reticulum] → ADP [endoplasmic reticulum] + cholesterol [extracellular] + H+ [endoplasmic reticulum] + Pi [endoplasmic reticulum]
   Genes: ABCG5 or ABCG8
   Evidence: PMID 15209530

1866. HMR_0018
   cholesterol [cytosol] ⇌ cholesterol [extracellular]
   Genes: NPC1L1

1867. ATP-Binding Cassette (ABC) Tcdb:3.A.1.201.2
   ATP [cytosol] + glycochenodeoxycholate [cytosol] + H2O [cytosol] → ADP [cytosol] + glycochenodeoxycholate [extracellular] + H+ [cytosol] + Pi [cytosol]
   Genes: ABCB11
   Evidence: PMID 14716480, 15209530, 15297262, 1599411, 17416343, 9068608

1868. ATP-Binding Cassette (ABC) Tcdb:3.A.1.201.2
   ATP [cytosol] + H2O [cytosol] + taurochenodeoxycholate [cytosol] → ADP [cytosol] + H+ [cytosol] + Pi [cytosol] + taurochenodeoxycholate [extracellular]
   Genes: ABCB11
   Evidence: PMID 15297262, 17416343

1869. ATP-Binding Cassette (ABC) Tcdb:3.A.1.203.3
   ATP [cytosol] + H2O [cytosol] + propanoyl-CoA [cytosol] → ADP [cytosol] + H+ [cytosol] + Pi [cytosol] + propanoyl-CoA [peroxisome]
   Genes: ABCD1
   Evidence: PMID 18619829

1870. ATP-Binding Cassette (ABC) Tcdb:3.A.1.203.3
   ATP [cytosol] + choloyl-CoA [cytosol] + H2O [cytosol] → ADP [cytosol] + choloyl-CoA [peroxisome] + H+ [cytosol] + Pi [cytosol]
   Genes: ABCD1
   Evidence: PMID 18619829

1871. ATP-Binding Cassette (ABC) Tcdb:3.A.1.203.1
   3alpha,7alpha,12alpha-trihydroxy-5beta-cholestanate [cytosol] + ATP [cytosol] + H2O [cytosol] → 3alpha,7alpha,12alpha-trihydroxy-5beta-cholestanate [peroxisome] + ADP [cytosol] + H+ [cytosol] + Pi [cytosol]
   Genes: ABCD3
   Evidence: PMID 17173541

1872. ATP-Binding Cassette (ABC) Tcdb:3.A.1.203.1
   3alpha,7alpha-dihydroxy-5beta-cholestanate [cytosol] + ATP [cytosol] + H2O [cytosol] → 3alpha,7alpha-dihydroxy-5beta-cholestanate [peroxisome] + ADP [cytosol] + H+ [cytosol] + Pi [cytosol]
   Genes: ABCD3
   Evidence: PMID 17173541

1873. Phosphate Transport In/Out via Na+ Symporter
   1.5 Na+ [extracellular] + Pi [extracellular] ⇌ 1.5 Na+ [cytosol] + Pi [cytosol]
   Genes: SLC20A1 or SLC20A2
   Evidence: PMID 12759754

1874. Transport of Acetylcarnitine from Peroxisomes to Cytosol
   O-acetylcarnitine [peroxisome] ⇌ O-acetylcarnitine [cytosol]
   Genes: SLC25A20

1875. O-Acetylcarnintine Transport into Mitochondria via Diffusion, EC 3.1.3.2
   O-acetylcarnitine [cytosol] ⇌ O-acetylcarnitine [mitochondria]
   Genes: SLC25A20
   Evidence: PMID 14598172, 977593

1876. Transport of O-Acetylcarnitine
   Na+ [cytosol] + O-acetylcarnitine [cytosol] ⇌ Na+ [extracellular] + O-acetylcarnitine [extracellular]
   Genes: SLC22A5

1877. Transport of Dimethylnonanoylcarnitine from Peroxisomes to Cytosol
   4,8-dimethylnonanoylcarnitine [peroxisome] ⇌ 4,8-dimethylnonanoylcarnitine [cytosol]
   Genes: SLC25A20

1878. Transport of Docosapentenoylcoa into Peroxisomes.
   (4Z,7Z,10Z,13Z,16Z)-docosapentaenoyl-CoA [cytosol] + ATP [cytosol] + H2O [cytosol] → (4Z,7Z,10Z,13Z,16Z)-docosapentaenoyl-CoA [peroxisome] + ADP [cytosol] + H+ [cytosol] + Pi [cytosol]
   Genes: ABCD1 or ABCD2
   Evidence: PMID 18854420

1879. Transport of 13-Docosenoylcoa into Peroxisomes
   ATP [cytosol] + H2O [cytosol] + 13-Docosenoyl Coenzyme A [cytosol] → ADP [cytosol] + H+ [cytosol] + Pi [cytosol] + 13-Docosenoyl Coenzyme A [peroxisome]
   Genes: ABCD1 or ABCD2
   Evidence: PMID 18854420

1880. Transport of Behenoylcoa into Peroxisomes
   ATP [cytosol] + docosanoyl-CoA [cytosol] + H2O [cytosol] → ADP [cytosol] + docosanoyl-CoA [peroxisome] + H+ [cytosol] + Pi [cytosol]
   Genes: ABCD1 or ABCD2
   Evidence: PMID 18854420

1881. Transport of Nervonylcoa into Peroxisomes
   (15Z)-tetracosenoyl-CoA [cytosol] + ATP [cytosol] + H2O [cytosol] → (15Z)-tetracosenoyl-CoA [peroxisome] + ADP [cytosol] + H+ [cytosol] + Pi [cytosol]
   Genes: ABCD1 or ABCD2
   Evidence: PMID 18854420

1882. Transport of Pristanoylcoa from Cytosol to Peroxisomes.
   ATP [cytosol] + H2O [cytosol] + Pristanoyl Coenzyme A [cytosol] → ADP [cytosol] + H+ [cytosol] + Pi [cytosol] + Pristanoyl Coenzyme A [peroxisome]
   Genes: ABCD3
   Evidence: PMID 11356164

1883. Transport of Phytanoylcoa from Cytosol to Peroxisomes.
   ATP [cytosol] + H2O [cytosol] + phytanoyl-CoA [cytosol] → ADP [cytosol] + H+ [cytosol] + phytanoyl-CoA [peroxisome] + Pi [cytosol]
   Genes: ABCD3
   Evidence: PMID 11356164

1884. Transport of Stearoyl Coenzyme A from Cytosol to Peroxisomes
   ATP [cytosol] + H2O [cytosol] + stearoyl-CoA [cytosol] → ADP [cytosol] + H+ [cytosol] + Pi [cytosol] + stearoyl-CoA [peroxisome]
   Genes: ABCD1

1885. Transport of Stearidonylcoa into Peroxisomes.
   (6Z,9Z,12Z,15Z)-octadecatetraenoyl-CoA [cytosol] + ATP [cytosol] + H2O [cytosol] → ADP [cytosol] + H+ [cytosol] + Pi [cytosol] + (6Z,9Z,12Z,15Z)-octadecatetraenoyl-CoA [peroxisome]
   Genes: ABCD1

1886. Transport of Alanylalanine by the Apical Pept1 Amino Acid Transporters
   H+ [extracellular] + D-Alanyl-D-Alanine [extracellular] → H+ [cytosol] + D-Alanyl-D-Alanine [cytosol]
   Genes: SLC15A1
   Evidence: PMID 7858848, 14965252, 14977407, 10330047

1887. Transport of L-Ascorbate by Svct1 Or Svct2 Transporter
   ascorbate [extracellular] + ATP [cytosol] + H2O [cytosol] + 2 Na+ [extracellular] → ADP [cytosol] + ascorbate [cytosol] + H+ [cytosol] + 2 Na+ [cytosol] + Pi [cytosol]
   Genes: SLC23A2 or SLC23A1
   Evidence: PMID 18094143, 11396616, 17222174

1888. Transport of L-Carnosine by the Apical Pept1 Amino Acid Transporters
   H+ [extracellular] + carnosine [extracellular] → carnosine [cytosol] + H+ [cytosol]
   Genes: SLC15A1
   Evidence: PMID 7858848, 14965252, 14977407, 10330047

1889. Transport of Glycyl-Glycine by the Apical Pept1 Amino Acid Transporters
   Glycyl-Glycine [extracellular] → Glycyl-Glycine [cytosol]
   Genes: SLC15A1
   Evidence: PMID 7858848, 14965252, 14977407, 10330047

1890. Transport of Glycylphenylalanine by the Apical Pept1 Amino Acid Transporters
   H+ [extracellular] + Glycyl-Phenylalanine [extracellular] → H+ [cytosol] + Glycyl-Phenylalanine [cytosol]
   Genes: SLC15A1
   Evidence: PMID 7858848, 14965252, 14977407, 10330047

1891. Transport of Glycylproline by the Apical Pept1 Amino Acid Transporters
   H+ [extracellular] + Glycylproline [extracellular] → H+ [cytosol] + Glycylproline [cytosol]
   Genes: SLC15A1
   Evidence: PMID 7858848, 14965252, 14977407, 10330047

1892. Transport of Glycylsarcosine by the Apical Pept1 Amino Acid Transporters
   H+ [extracellular] + Glycylsarcosine [extracellular] → H+ [cytosol] + Glycylsarcosine [cytosol]
   Genes: SLC15A1
   Evidence: PMID 7858848, 14965252, 14977407, 10330047

1893. Transport of L-Histidine by Hpt3 Or Hpt4 Peptide Transporters
   H+ [lysosome] + histidine [lysosome] → H+ [cytosol] + histidine [cytosol]
   Genes: SLC15A3 or SLC15A4
   Evidence: PMID 16289537, 12905028, 17681807

1894. Transport of Leucylglycine by the Apical Pept1 Amino Acid Transporters
   H+ [extracellular] + Leucyl-Glycine [extracellular] → H+ [cytosol] + Leucyl-Glycine [cytosol]
   Genes: SLC15A1
   Evidence: PMID 7858848, 14965252, 14977407, 10330047

1895. Transport of Leucylleucine by the Apical Pept1 Amino Acid Transporters
   H+ [extracellular] + Leucylleucine [extracellular] → H+ [cytosol] + Leucylleucine [cytosol]
   Genes: SLC15A1
   Evidence: PMID 7858848, 14965252, 14977407, 10330047

1896. Transport of Nicotinate
   H+ [extracellular] + nicotinate [extracellular] → H+ [cytosol] + nicotinate [cytosol]
   Genes: SLC22A13
   Evidence: PMID 18411268, 15728713

1897. Nicotinate Transport by Smct1
   Na+ [extracellular] + nicotinate [extracellular] ⇌ Na+ [cytosol] + nicotinate [cytosol]
   Genes: SLC5A8

1898. Transport of Prolylglycine by the Apical Pept1 Amino Acid Transporters
   H+ [extracellular] + L-Prolinylglycine [extracellular] → H+ [cytosol] + L-Prolinylglycine [cytosol]
   Genes: SLC15A1
   Evidence: PMID 7858848, 14965252, 14977407, 10330047

1899. Transport of Taurine by Pat1
   H+ [extracellular] + taurine [extracellular] → H+ [cytosol] + taurine [cytosol]
   Genes: SLC36A1
   Evidence: PMID 19074966, 18195088, 18400692, 15345686, 17123464

1900. Efflux of Alpha-Tocopherol into the Lyphatics in Chylomicrons
   alpha-tocopherol [cytosol] + ATP [cytosol] + H2O [cytosol] → ADP [cytosol] + alpha-tocopherol [extracellular] + H+ [cytosol] + Pi [cytosol]
   Genes: ABCA1
   Evidence: PMID 15213020, 17320165

1901. Biotin Transport via Sodium Symport
   ATP [cytosol] + biotin [extracellular] + H2O [cytosol] + 2 Na+ [extracellular] → ADP [cytosol] + biotin [cytosol] + H+ [cytosol] + 2 Na+ [cytosol] + Pi [cytosol]
   Genes: SLC5A6

1902. Acid Phosphatase (FMN), Extracellular
   H2O + FMN → Pi + riboflavin  (extracellular)
   Genes: ACP1 or ALPI

1903. Riboflavin Transport (ATP Dependent)
   ATP [cytosol] + H2O [cytosol] + riboflavin [extracellular] → ADP [cytosol] + H+ [cytosol] + Pi [cytosol] + riboflavin [cytosol]
   Genes: SLC52A3
   Evidence: PMID 8304455

1904. Secretion of Riboflavin
   ATP [cytosol] + H2O [cytosol] + riboflavin [cytosol] → ADP [cytosol] + H+ [cytosol] + Pi [cytosol] + riboflavin [extracellular]
   Genes: SLC52A1 or SLC52A2
   Evidence: PMID 21854757, 20463145

1905. Pantothenate Sodium Symporter Ii
   ATP [cytosol] + H2O [cytosol] + 2 Na+ [extracellular] + pantothenate [extracellular] → ADP [cytosol] + H+ [cytosol] + 2 Na+ [cytosol] + pantothenate [cytosol] + Pi [cytosol]
   Genes: SLC5A6

1906. Uptake of Rtotal2
   ATP [cytosol] + CoA [cytosol] + R Total 2 Position [extracellular] → AMP [cytosol] + PPi [cytosol] + R Total 2 Coenzyme A [cytosol]
   Genes: SLC27A4
   Evidence: PMID 10518211, 20086080, 12856180

1907. Uptake of Rtotal3
   ATP [cytosol] + CoA [cytosol] + R Total 3 Position [extracellular] → AMP [cytosol] + PPi [cytosol] + R Total 3 Coenzyme A [cytosol]
   Genes: SLC27A4
   Evidence: PMID 10518211, 20086080, 12856180

1908. Uptake of Rtotal
   ATP [cytosol] + CoA [cytosol] + R Total [extracellular] → AMP [cytosol] + PPi [cytosol] + R Total Coenzyme A [cytosol]
   Genes: SLC27A4
   Evidence: PMID 10518211, 20086080, 12856180

1909. Transport of Ubiquinone into Mitochondria
   ubiquinone [cytosol] ⇌ ubiquinone [mitochondria]

1910. Phosphatidylglycerol Transport by ABCa3
   ATP [cytosol] + H2O [cytosol] + PG-CL pool [cytosol] → ADP [cytosol] + H+ [cytosol] + Pi [cytosol] + PG-CL pool [extracellular]
   Genes: ABCA3

1911. Heme Transport by ABCg2
   ATP [cytosol] + H2O [cytosol] + heme [cytosol] → ADP [cytosol] + H+ [cytosol] + heme [extracellular] + Pi [cytosol]
   Genes: ABCG2

1912. Vitamin Transport by ABCa4
   ATP [cytosol] + H2O [cytosol] + retinal [extracellular] → ADP [cytosol] + H+ [cytosol] + Pi [cytosol] + retinal [cytosol]
   Genes: ABCA4

1913. CAMP Transport (ATP-Dependent)
   ATP [cytosol] + cAMP [cytosol] + H2O [cytosol] → ADP [cytosol] + cAMP [extracellular] + H+ [cytosol] + Pi [cytosol]
   Genes: ABCC5 or ABCC11 or ABCC4
   Evidence: PMID 11447229, 12637526, 12835412, 14507663, 15631998

1914. CGMP Transport (ATP-Dependent)
   ATP [cytosol] + cGMP [cytosol] + H2O [cytosol] → ADP [cytosol] + cGMP [extracellular] + H+ [cytosol] + Pi [cytosol]
   Genes: ABCC5 or ABCC11 or ABCC4
   Evidence: PMID 11447229, 12637526, 12835412, 14507663, 15631998

1915. Transport of O-Propanoylcarnitine
   Na+ [cytosol] + O-propanoylcarnitine [cytosol] → Na+ [extracellular] + O-propanoylcarnitine [extracellular]
   Genes: SLC22A5

1916. Transport of 6Z,9Z-Octadecadienoylcarnitine
   (6Z,9Z)-octadecadienoylcarnitine [cytosol] + Na+ [cytosol] → Na+ [extracellular] + (6Z,9Z)-octadecadienoylcarnitine [extracellular]
   Genes: SLC22A5

1917. Transport of L-Oleoylcarnitine
   Na+ [cytosol] + octadecenoylcarnitine(5) [cytosol] → Na+ [extracellular] + octadecenoylcarnitine(5) [extracellular]
   Genes: SLC22A5

1918. Transport of O-Octadecanoyl-R-Carnitine
   Na+ [cytosol] + stearoylcarnitine [cytosol] → Na+ [extracellular] + stearoylcarnitine [extracellular]
   Genes: SLC22A5

1919. Transport of L-Palmitoylcarnitine
   L-palmitoylcarnitine [cytosol] + Na+ [cytosol] → Na+ [extracellular] + L-palmitoylcarnitine [extracellular]
   Genes: SLC22A5

1920. Transport of Palmitoleoyl-Carnitine
   Na+ [cytosol] + palmitoleoyl-carnitine [cytosol] → Na+ [extracellular] + palmitoleoyl-carnitine [extracellular]
   Genes: SLC22A5

1921. Transport of Hippurate (Benzoylglycine), Extracellular
   hippurate [cytosol] ⇌ hippurate [extracellular]

1922. Transport of N-Acetylmethionine, Extracellular, EC 3.1.4.2
   Na+ [cytosol] + N-acetylmethionine [cytosol] ⇌ Na+ [extracellular] + N-acetylmethionine [extracellular]
   Genes: SLC13A3
   Evidence: PMID 15337171, 21554324

1923. Transport of Lithocholate, Intracellular
   lithocholate [endoplasmic reticulum] ⇌ lithocholate [cytosol]

1924. Transport of Lithocholate, Active Transport, EC 6.3.2.11
   ATP [cytosol] + H2O [cytosol] + lithocholate [cytosol] → ADP [cytosol] + H+ [cytosol] + lithocholate [extracellular] + Pi [cytosol]
   Genes: ABCB11 or ABCC3 or ABCC11
   Evidence: PMID 19498215

1925. Transport of Lithocholate, Sodium Symport
   lithocholate [cytosol] + Na+ [cytosol] ⇌ lithocholate [extracellular] + Na+ [extracellular]
   Genes: SLC10A1
   Evidence: PMID 19498215

1926. Transport of Deoxycholate
   3alpha,12alpha-dihydroxy-5beta-cholanate [cytosol] + ATP [cytosol] + H2O [cytosol] → ADP [cytosol] + H+ [cytosol] + Pi [cytosol] + 3alpha,12alpha-dihydroxy-5beta-cholanate [extracellular]
   Genes: ABCB11 or ABCC3 or ABCC11

1927. Transport of Taurodeoxycholate
   ATP [cytosol] + H2O [cytosol] + taurodeoxycholate [cytosol] → ADP [cytosol] + H+ [cytosol] + Pi [cytosol] + taurodeoxycholate [extracellular]
   Genes: ABCB11 or ABCC3 or ABCC11

1928. Transport of 5Beta-Cholestane-3Alpha, 7Alpha, 12Alpha, 24S, 25-Pentol, Active Transport
   ATP [cytosol] + H2O [cytosol] + 5beta-cholestane-3alpha,7alpha,12alpha,24s,25-pentol [cytosol] → ADP [cytosol] + H+ [cytosol] + Pi [cytosol] + 5beta-cholestane-3alpha,7alpha,12alpha,24s,25-pentol [extracellular]
   Genes: ABCB11 or ABCC3 or ABCC11

1929. Intracellular Transport of Cortisone
   cortisone [endoplasmic reticulum] ⇌ cortisone [cytosol]
   Evidence: PMID 20649839, 16317684

1930. Transport of L-Pipecolic Acid by Sodium Symport, Extracellular
   Na+ [cytosol] + L-pipecolate [cytosol] ⇌ Na+ [extracellular] + L-pipecolate [extracellular]
   Evidence: PMID 7464982

1931. Transport of L-Pipecolic Acid by Sodium Symport, Intracellular
   Na+ [cytosol] + L-pipecolate [cytosol] ⇌ L-pipecolate [peroxisome] + Na+ [peroxisome]
   Evidence: PMID 7464982

1932. Transport of Erythro-5-Hydroxy-L-Lysinium, Diffusion
   L-hydroxylysine [cytosol] ⇌ L-hydroxylysine [extracellular]

1933. P-Cresol Uptake into the Liver
   P-Cresol [extracellular] → P-Cresol [cytosol]
   Evidence: PMID 21343587

1934. Transport of Trehalose, Reversible
   trehalose [extracellular] ⇌ trehalose [cytosol]
   Evidence: PMID 12065209

1935. Transport of AlaArgCys, Extracellular
   H+ [extracellular] + Alanyl-Arginyl-Cysteine [extracellular] ⇌ H+ [cytosol] + Alanyl-Arginyl-Cysteine [cytosol]
   Genes: SLC15A1 or SLC15A2

1936. Transport of AlaArgGly, Extracellular
   H+ [extracellular] + Alanyl-Arginyl-Glycine [extracellular] ⇌ H+ [cytosol] + Alanyl-Arginyl-Glycine [cytosol]
   Genes: SLC15A1 or SLC15A2

1937. Transport of AlaAsnLeu, Extracellular
   H+ [extracellular] + Alanyl-Asparaginyl-Leucine [extracellular] ⇌ H+ [cytosol] + Alanyl-Asparaginyl-Leucine [cytosol]
   Genes: SLC15A1 or SLC15A2

1938. Transport of AlaGlyLys, Extracellular
   H+ [extracellular] + Alanyl-Glycyl-Lysine [extracellular] ⇌ H+ [cytosol] + Alanyl-Glycyl-Lysine [cytosol]
   Genes: SLC15A1 or SLC15A2